One subsystem of Model Exported from COBRA Toolbox (emilpaulitz/PCM), a genome-scale metabolic model of an organism or community that the file does not name: 5926 reactions and 125 genes (part 9 of 223).

reaction | equation | compartment | EC | gene rule | PMID
ATPase | Adenosine 5-diphosphate [chloroplast] + Orthophosphate [chloroplast] + 4 H+, proton [thylakoidLumen] + 0.0328775 prot_G01572 [chloroplast] + 0.00481268 prot_G01758 [chloroplast] + 0.0162728 prot_G01762 [chloroplast] + 0.032 prot_G01773 [chloroplast] + 0.0149979 prot_P56759 [chloroplast] + 0.00568091 prot_P56760 [chloroplast] => H2O, water [chloroplast] + Adenosine 5-triphosphate [chloroplast] + 3 H+, proton [chloroplast] | several | 3.6.3.14 | ATTanz_1_CG10370 and ATTanz_1_CG10380 and ATTanz_1_CG10660 and ATTanz_1_CG10670 and AtCg00130 and AtCg00140 | -
ATPase (reversible) | H2O, water [chloroplast] + Adenosine 5-triphosphate [chloroplast] + 3 H+, proton [chloroplast] + 0.0328775 prot_G01572 [chloroplast] + 0.00481268 prot_G01758 [chloroplast] + 0.0162728 prot_G01762 [chloroplast] + 0.032 prot_G01773 [chloroplast] + 0.0149979 prot_P56759 [chloroplast] + 0.00568091 prot_P56760 [chloroplast] => Adenosine 5-diphosphate [chloroplast] + Orthophosphate [chloroplast] + 4 H+, proton [thylakoidLumen] | several | 3.6.3.14 | ATTanz_1_CG10370 and ATTanz_1_CG10380 and ATTanz_1_CG10660 and ATTanz_1_CG10670 and AtCg00130 and AtCg00140 | -
ATPase | Adenosine 5-diphosphate [chloroplast] + Orthophosphate [chloroplast] + 4 H+, proton [thylakoidLumen] + 0.032 prot_G01637 [chloroplast] + 0.00481268 prot_G01660 [chloroplast] + 0.0328775 prot_G01661 [chloroplast] + 0.0162728 prot_G01787 [chloroplast] + 0.0149979 prot_P56759 [chloroplast] + 0.00568091 prot_P56760 [chloroplast] => H2O, water [chloroplast] + Adenosine 5-triphosphate [chloroplast] + 3 H+, proton [chloroplast] | several | 3.6.3.14 | ATTanz_1_CG10130 and ATTanz_1_CG10310 and ATTanz_1_CG10780 and ATTanz_1_CG10860 and AtCg00130 and AtCg00140 | -
ATPase (reversible) | H2O, water [chloroplast] + Adenosine 5-triphosphate [chloroplast] + 3 H+, proton [chloroplast] + 0.032 prot_G01637 [chloroplast] + 0.00481268 prot_G01660 [chloroplast] + 0.0328775 prot_G01661 [chloroplast] + 0.0162728 prot_G01787 [chloroplast] + 0.0149979 prot_P56759 [chloroplast] + 0.00568091 prot_P56760 [chloroplast] => Adenosine 5-diphosphate [chloroplast] + Orthophosphate [chloroplast] + 4 H+, proton [thylakoidLumen] | several | 3.6.3.14 | ATTanz_1_CG10130 and ATTanz_1_CG10310 and ATTanz_1_CG10780 and ATTanz_1_CG10860 and AtCg00130 and AtCg00140 | -
ATPase | Adenosine 5-diphosphate [chloroplast] + Orthophosphate [chloroplast] + 4 H+, proton [thylakoidLumen] + 0.032 prot_G01612 [chloroplast] + 0.0328775 prot_G01661 [chloroplast] + 0.00481268 prot_G01687 [chloroplast] + 0.0162728 prot_G01787 [chloroplast] + 0.0149979 prot_P56759 [chloroplast] + 0.00568091 prot_P56760 [chloroplast] => H2O, water [chloroplast] + Adenosine 5-triphosphate [chloroplast] + 3 H+, proton [chloroplast] | several | 3.6.3.14 | ATTanz_1_CG10130 and ATTanz_1_CG10310 and ATTanz_1_CG10770 and ATTanz_1_CG10870 and AtCg00130 and AtCg00140 | -
ATPase (reversible) | H2O, water [chloroplast] + Adenosine 5-triphosphate [chloroplast] + 3 H+, proton [chloroplast] + 0.032 prot_G01612 [chloroplast] + 0.0328775 prot_G01661 [chloroplast] + 0.00481268 prot_G01687 [chloroplast] + 0.0162728 prot_G01787 [chloroplast] + 0.0149979 prot_P56759 [chloroplast] + 0.00568091 prot_P56760 [chloroplast] => Adenosine 5-diphosphate [chloroplast] + Orthophosphate [chloroplast] + 4 H+, proton [thylakoidLumen] | several | 3.6.3.14 | ATTanz_1_CG10130 and ATTanz_1_CG10310 and ATTanz_1_CG10770 and ATTanz_1_CG10870 and AtCg00130 and AtCg00140 | -
ATPase | Adenosine 5-diphosphate [chloroplast] + Orthophosphate [chloroplast] + 4 H+, proton [thylakoidLumen] + 0.0162728 prot_G01615 [chloroplast] + 0.0328775 prot_G01633 [chloroplast] + 0.00481268 prot_G01750 [chloroplast] + 0.032 prot_G01773 [chloroplast] + 0.0149979 prot_P56759 [chloroplast] + 0.00568091 prot_P56760 [chloroplast] => H2O, water [chloroplast] + Adenosine 5-triphosphate [chloroplast] + 3 H+, proton [chloroplast] | several | 3.6.3.14 | ATTanz_1_CG10450 and ATTanz_1_CG10460 and ATTanz_1_CG10670 and ATTanz_1_CG10960 and AtCg00130 and AtCg00140 | -
ATPase (reversible) | H2O, water [chloroplast] + Adenosine 5-triphosphate [chloroplast] + 3 H+, proton [chloroplast] + 0.0162728 prot_G01615 [chloroplast] + 0.0328775 prot_G01633 [chloroplast] + 0.00481268 prot_G01750 [chloroplast] + 0.032 prot_G01773 [chloroplast] + 0.0149979 prot_P56759 [chloroplast] + 0.00568091 prot_P56760 [chloroplast] => Adenosine 5-diphosphate [chloroplast] + Orthophosphate [chloroplast] + 4 H+, proton [thylakoidLumen] | several | 3.6.3.14 | ATTanz_1_CG10450 and ATTanz_1_CG10460 and ATTanz_1_CG10670 and ATTanz_1_CG10960 and AtCg00130 and AtCg00140 | -
ATPase | Adenosine 5-diphosphate [chloroplast] + Orthophosphate [chloroplast] + 4 H+, proton [thylakoidLumen] + 0.032 prot_G01637 [chloroplast] + 0.00481268 prot_G01660 [chloroplast] + 0.0328775 prot_G01680 [chloroplast] + 0.0162728 prot_G01781 [chloroplast] + 0.0149979 prot_P56759 [chloroplast] + 0.00568091 prot_P56760 [chloroplast] => H2O, water [chloroplast] + Adenosine 5-triphosphate [chloroplast] + 3 H+, proton [chloroplast] | several | 3.6.3.14 | ATTanz_1_CG10120 and ATTanz_1_CG10320 and ATTanz_1_CG10780 and ATTanz_1_CG10860 and AtCg00130 and AtCg00140 | -
ATPase (reversible) | H2O, water [chloroplast] + Adenosine 5-triphosphate [chloroplast] + 3 H+, proton [chloroplast] + 0.032 prot_G01637 [chloroplast] + 0.00481268 prot_G01660 [chloroplast] + 0.0328775 prot_G01680 [chloroplast] + 0.0162728 prot_G01781 [chloroplast] + 0.0149979 prot_P56759 [chloroplast] + 0.00568091 prot_P56760 [chloroplast] => Adenosine 5-diphosphate [chloroplast] + Orthophosphate [chloroplast] + 4 H+, proton [thylakoidLumen] | several | 3.6.3.14 | ATTanz_1_CG10120 and ATTanz_1_CG10320 and ATTanz_1_CG10780 and ATTanz_1_CG10860 and AtCg00130 and AtCg00140 | -
ATPase | Adenosine 5-diphosphate [chloroplast] + Orthophosphate [chloroplast] + 4 H+, proton [thylakoidLumen] + 0.032 prot_G01612 [chloroplast] + 0.0328775 prot_G01680 [chloroplast] + 0.00481268 prot_G01687 [chloroplast] + 0.0162728 prot_G01781 [chloroplast] + 0.0149979 prot_P56759 [chloroplast] + 0.00568091 prot_P56760 [chloroplast] => H2O, water [chloroplast] + Adenosine 5-triphosphate [chloroplast] + 3 H+, proton [chloroplast] | several | 3.6.3.14 | ATTanz_1_CG10120 and ATTanz_1_CG10320 and ATTanz_1_CG10770 and ATTanz_1_CG10870 and AtCg00130 and AtCg00140 | -
ATPase (reversible) | H2O, water [chloroplast] + Adenosine 5-triphosphate [chloroplast] + 3 H+, proton [chloroplast] + 0.032 prot_G01612 [chloroplast] + 0.0328775 prot_G01680 [chloroplast] + 0.00481268 prot_G01687 [chloroplast] + 0.0162728 prot_G01781 [chloroplast] + 0.0149979 prot_P56759 [chloroplast] + 0.00568091 prot_P56760 [chloroplast] => Adenosine 5-diphosphate [chloroplast] + Orthophosphate [chloroplast] + 4 H+, proton [thylakoidLumen] | several | 3.6.3.14 | ATTanz_1_CG10120 and ATTanz_1_CG10320 and ATTanz_1_CG10770 and ATTanz_1_CG10870 and AtCg00130 and AtCg00140 | -
ATPase | Adenosine 5-diphosphate [chloroplast] + Orthophosphate [chloroplast] + 4 H+, proton [thylakoidLumen] + 0.032 prot_G01612 [chloroplast] + 0.0328775 prot_G01680 [chloroplast] + 0.00481268 prot_G01750 [chloroplast] + 0.0162728 prot_G01787 [chloroplast] + 0.0149979 prot_P56759 [chloroplast] + 0.00568091 prot_P56760 [chloroplast] => H2O, water [chloroplast] + Adenosine 5-triphosphate [chloroplast] + 3 H+, proton [chloroplast] | several | 3.6.3.14 | ATTanz_1_CG10120 and ATTanz_1_CG10130 and ATTanz_1_CG10870 and ATTanz_1_CG10960 and AtCg00130 and AtCg00140 | -
ATPase (reversible) | H2O, water [chloroplast] + Adenosine 5-triphosphate [chloroplast] + 3 H+, proton [chloroplast] + 0.032 prot_G01612 [chloroplast] + 0.0328775 prot_G01680 [chloroplast] + 0.00481268 prot_G01750 [chloroplast] + 0.0162728 prot_G01787 [chloroplast] + 0.0149979 prot_P56759 [chloroplast] + 0.00568091 prot_P56760 [chloroplast] => Adenosine 5-diphosphate [chloroplast] + Orthophosphate [chloroplast] + 4 H+, proton [thylakoidLumen] | several | 3.6.3.14 | ATTanz_1_CG10120 and ATTanz_1_CG10130 and ATTanz_1_CG10870 and ATTanz_1_CG10960 and AtCg00130 and AtCg00140 | -
ATPase | Adenosine 5-diphosphate [chloroplast] + Orthophosphate [chloroplast] + 4 H+, proton [thylakoidLumen] + 0.00481268 prot_G01660 [chloroplast] + 0.0328775 prot_G01680 [chloroplast] + 0.032 prot_G01770 [chloroplast] + 0.0162728 prot_G01787 [chloroplast] + 0.0149979 prot_P56759 [chloroplast] + 0.00568091 prot_P56760 [chloroplast] => H2O, water [chloroplast] + Adenosine 5-triphosphate [chloroplast] + 3 H+, proton [chloroplast] | several | 3.6.3.14 | ATTanz_1_CG10120 and ATTanz_1_CG10130 and ATTanz_1_CG10860 and ATTanz_1_CG10970 and AtCg00130 and AtCg00140 | -
ATPase (reversible) | H2O, water [chloroplast] + Adenosine 5-triphosphate [chloroplast] + 3 H+, proton [chloroplast] + 0.00481268 prot_G01660 [chloroplast] + 0.0328775 prot_G01680 [chloroplast] + 0.032 prot_G01770 [chloroplast] + 0.0162728 prot_G01787 [chloroplast] + 0.0149979 prot_P56759 [chloroplast] + 0.00568091 prot_P56760 [chloroplast] => Adenosine 5-diphosphate [chloroplast] + Orthophosphate [chloroplast] + 4 H+, proton [thylakoidLumen] | several | 3.6.3.14 | ATTanz_1_CG10120 and ATTanz_1_CG10130 and ATTanz_1_CG10860 and ATTanz_1_CG10970 and AtCg00130 and AtCg00140 | -
ATPase | Adenosine 5-diphosphate [chloroplast] + Orthophosphate [chloroplast] + 4 H+, proton [thylakoidLumen] + 0.0328775 prot_G01661 [chloroplast] + 0.00481268 prot_G01687 [chloroplast] + 0.032 prot_G01773 [chloroplast] + 0.0162728 prot_G01781 [chloroplast] + 0.0149979 prot_P56759 [chloroplast] + 0.00568091 prot_P56760 [chloroplast] => H2O, water [chloroplast] + Adenosine 5-triphosphate [chloroplast] + 3 H+, proton [chloroplast] | several | 3.6.3.14 | ATTanz_1_CG10310 and ATTanz_1_CG10320 and ATTanz_1_CG10670 and ATTanz_1_CG10770 and AtCg00130 and AtCg00140 | -
ATPase (reversible) | H2O, water [chloroplast] + Adenosine 5-triphosphate [chloroplast] + 3 H+, proton [chloroplast] + 0.0328775 prot_G01661 [chloroplast] + 0.00481268 prot_G01687 [chloroplast] + 0.032 prot_G01773 [chloroplast] + 0.0162728 prot_G01781 [chloroplast] + 0.0149979 prot_P56759 [chloroplast] + 0.00568091 prot_P56760 [chloroplast] => Adenosine 5-diphosphate [chloroplast] + Orthophosphate [chloroplast] + 4 H+, proton [thylakoidLumen] | several | 3.6.3.14 | ATTanz_1_CG10310 and ATTanz_1_CG10320 and ATTanz_1_CG10670 and ATTanz_1_CG10770 and AtCg00130 and AtCg00140 | -
ATPase | Adenosine 5-diphosphate [chloroplast] + Orthophosphate [chloroplast] + 4 H+, proton [thylakoidLumen] + 0.032 prot_G01637 [chloroplast] + 0.0328775 prot_G01661 [chloroplast] + 0.00481268 prot_G01758 [chloroplast] + 0.0162728 prot_G01781 [chloroplast] + 0.0149979 prot_P56759 [chloroplast] + 0.00568091 prot_P56760 [chloroplast] => H2O, water [chloroplast] + Adenosine 5-triphosphate [chloroplast] + 3 H+, proton [chloroplast] | several | 3.6.3.14 | ATTanz_1_CG10310 and ATTanz_1_CG10320 and ATTanz_1_CG10660 and ATTanz_1_CG10780 and AtCg00130 and AtCg00140 | -
ATPase (reversible) | H2O, water [chloroplast] + Adenosine 5-triphosphate [chloroplast] + 3 H+, proton [chloroplast] + 0.032 prot_G01637 [chloroplast] + 0.0328775 prot_G01661 [chloroplast] + 0.00481268 prot_G01758 [chloroplast] + 0.0162728 prot_G01781 [chloroplast] + 0.0149979 prot_P56759 [chloroplast] + 0.00568091 prot_P56760 [chloroplast] => Adenosine 5-diphosphate [chloroplast] + Orthophosphate [chloroplast] + 4 H+, proton [thylakoidLumen] | several | 3.6.3.14 | ATTanz_1_CG10310 and ATTanz_1_CG10320 and ATTanz_1_CG10660 and ATTanz_1_CG10780 and AtCg00130 and AtCg00140 | -
ATPase | Adenosine 5-diphosphate [chloroplast] + Orthophosphate [chloroplast] + 4 H+, proton [thylakoidLumen] + 0.032 prot_G01637 [chloroplast] + 0.0328775 prot_G01661 [chloroplast] + 0.00481268 prot_G01687 [chloroplast] + 0.0162728 prot_G01766 [chloroplast] + 0.0149979 prot_P56759 [chloroplast] + 0.00568091 prot_P56760 [chloroplast] => H2O, water [chloroplast] + Adenosine 5-triphosphate [chloroplast] + 3 H+, proton [chloroplast] | several | 3.6.3.14 | ATTanz_1_CG10210 and ATTanz_1_CG10310 and ATTanz_1_CG10770 and ATTanz_1_CG10780 and AtCg00130 and AtCg00140 | -
ATPase (reversible) | H2O, water [chloroplast] + Adenosine 5-triphosphate [chloroplast] + 3 H+, proton [chloroplast] + 0.032 prot_G01637 [chloroplast] + 0.0328775 prot_G01661 [chloroplast] + 0.00481268 prot_G01687 [chloroplast] + 0.0162728 prot_G01766 [chloroplast] + 0.0149979 prot_P56759 [chloroplast] + 0.00568091 prot_P56760 [chloroplast] => Adenosine 5-diphosphate [chloroplast] + Orthophosphate [chloroplast] + 4 H+, proton [thylakoidLumen] | several | 3.6.3.14 | ATTanz_1_CG10210 and ATTanz_1_CG10310 and ATTanz_1_CG10770 and ATTanz_1_CG10780 and AtCg00130 and AtCg00140 | -
ATPase | Adenosine 5-diphosphate [chloroplast] + Orthophosphate [chloroplast] + 4 H+, proton [thylakoidLumen] + 0.032 prot_G01637 [chloroplast] + 0.0328775 prot_G01681 [chloroplast] + 0.00481268 prot_G01687 [chloroplast] + 0.0162728 prot_G01781 [chloroplast] + 0.0149979 prot_P56759 [chloroplast] + 0.00568091 prot_P56760 [chloroplast] => H2O, water [chloroplast] + Adenosine 5-triphosphate [chloroplast] + 3 H+, proton [chloroplast] | several | 3.6.3.14 | ATTanz_1_CG10200 and ATTanz_1_CG10320 and ATTanz_1_CG10770 and ATTanz_1_CG10780 and AtCg00130 and AtCg00140 | -
ATPase (reversible) | H2O, water [chloroplast] + Adenosine 5-triphosphate [chloroplast] + 3 H+, proton [chloroplast] + 0.032 prot_G01637 [chloroplast] + 0.0328775 prot_G01681 [chloroplast] + 0.00481268 prot_G01687 [chloroplast] + 0.0162728 prot_G01781 [chloroplast] + 0.0149979 prot_P56759 [chloroplast] + 0.00568091 prot_P56760 [chloroplast] => Adenosine 5-diphosphate [chloroplast] + Orthophosphate [chloroplast] + 4 H+, proton [thylakoidLumen] | several | 3.6.3.14 | ATTanz_1_CG10200 and ATTanz_1_CG10320 and ATTanz_1_CG10770 and ATTanz_1_CG10780 and AtCg00130 and AtCg00140 | -
ATPase | Adenosine 5-diphosphate [chloroplast] + Orthophosphate [chloroplast] + 4 H+, proton [thylakoidLumen] + 0.0328775 prot_G01661 [chloroplast] + 0.00481268 prot_G01750 [chloroplast] + 0.032 prot_G01773 [chloroplast] + 0.0162728 prot_G01787 [chloroplast] + 0.0149979 prot_P56759 [chloroplast] + 0.00568091 prot_P56760 [chloroplast] => H2O, water [chloroplast] + Adenosine 5-triphosphate [chloroplast] + 3 H+, proton [chloroplast] | several | 3.6.3.14 | ATTanz_1_CG10130 and ATTanz_1_CG10310 and ATTanz_1_CG10670 and ATTanz_1_CG10960 and AtCg00130 and AtCg00140 | -
ATPase (reversible) | H2O, water [chloroplast] + Adenosine 5-triphosphate [chloroplast] + 3 H+, proton [chloroplast] + 0.0328775 prot_G01661 [chloroplast] + 0.00481268 prot_G01750 [chloroplast] + 0.032 prot_G01773 [chloroplast] + 0.0162728 prot_G01787 [chloroplast] + 0.0149979 prot_P56759 [chloroplast] + 0.00568091 prot_P56760 [chloroplast] => Adenosine 5-diphosphate [chloroplast] + Orthophosphate [chloroplast] + 4 H+, proton [thylakoidLumen] | several | 3.6.3.14 | ATTanz_1_CG10130 and ATTanz_1_CG10310 and ATTanz_1_CG10670 and ATTanz_1_CG10960 and AtCg00130 and AtCg00140 | -
ATPase | Adenosine 5-diphosphate [chloroplast] + Orthophosphate [chloroplast] + 4 H+, proton [thylakoidLumen] + 0.0328775 prot_G01661 [chloroplast] + 0.00481268 prot_G01758 [chloroplast] + 0.032 prot_G01770 [chloroplast] + 0.0162728 prot_G01787 [chloroplast] + 0.0149979 prot_P56759 [chloroplast] + 0.00568091 prot_P56760 [chloroplast] => H2O, water [chloroplast] + Adenosine 5-triphosphate [chloroplast] + 3 H+, proton [chloroplast] | several | 3.6.3.14 | ATTanz_1_CG10130 and ATTanz_1_CG10310 and ATTanz_1_CG10660 and ATTanz_1_CG10970 and AtCg00130 and AtCg00140 | -
ATPase (reversible) | H2O, water [chloroplast] + Adenosine 5-triphosphate [chloroplast] + 3 H+, proton [chloroplast] + 0.0328775 prot_G01661 [chloroplast] + 0.00481268 prot_G01758 [chloroplast] + 0.032 prot_G01770 [chloroplast] + 0.0162728 prot_G01787 [chloroplast] + 0.0149979 prot_P56759 [chloroplast] + 0.00568091 prot_P56760 [chloroplast] => Adenosine 5-diphosphate [chloroplast] + Orthophosphate [chloroplast] + 4 H+, proton [thylakoidLumen] | several | 3.6.3.14 | ATTanz_1_CG10130 and ATTanz_1_CG10310 and ATTanz_1_CG10660 and ATTanz_1_CG10970 and AtCg00130 and AtCg00140 | -
ATPase | Adenosine 5-diphosphate [chloroplast] + Orthophosphate [chloroplast] + 4 H+, proton [thylakoidLumen] + 0.0162728 prot_G01615 [chloroplast] + 0.0328775 prot_G01633 [chloroplast] + 0.00481268 prot_G01758 [chloroplast] + 0.032 prot_G01770 [chloroplast] + 0.0149979 prot_P56759 [chloroplast] + 0.00568091 prot_P56760 [chloroplast] => H2O, water [chloroplast] + Adenosine 5-triphosphate [chloroplast] + 3 H+, proton [chloroplast] | several | 3.6.3.14 | ATTanz_1_CG10450 and ATTanz_1_CG10460 and ATTanz_1_CG10660 and ATTanz_1_CG10970 and AtCg00130 and AtCg00140 | -
ATPase (reversible) | H2O, water [chloroplast] + Adenosine 5-triphosphate [chloroplast] + 3 H+, proton [chloroplast] + 0.0162728 prot_G01615 [chloroplast] + 0.0328775 prot_G01633 [chloroplast] + 0.00481268 prot_G01758 [chloroplast] + 0.032 prot_G01770 [chloroplast] + 0.0149979 prot_P56759 [chloroplast] + 0.00568091 prot_P56760 [chloroplast] => Adenosine 5-diphosphate [chloroplast] + Orthophosphate [chloroplast] + 4 H+, proton [thylakoidLumen] | several | 3.6.3.14 | ATTanz_1_CG10450 and ATTanz_1_CG10460 and ATTanz_1_CG10660 and ATTanz_1_CG10970 and AtCg00130 and AtCg00140 | -
ATPase | Adenosine 5-diphosphate [chloroplast] + Orthophosphate [chloroplast] + 4 H+, proton [thylakoidLumen] + 0.032 prot_G01637 [chloroplast] + 0.0328775 prot_G01681 [chloroplast] + 0.00481268 prot_G01750 [chloroplast] + 0.0162728 prot_G01787 [chloroplast] + 0.0149979 prot_P56759 [chloroplast] + 0.00568091 prot_P56760 [chloroplast] => H2O, water [chloroplast] + Adenosine 5-triphosphate [chloroplast] + 3 H+, proton [chloroplast] | several | 3.6.3.14 | ATTanz_1_CG10130 and ATTanz_1_CG10200 and ATTanz_1_CG10780 and ATTanz_1_CG10960 and AtCg00130 and AtCg00140 | -
ATPase (reversible) | H2O, water [chloroplast] + Adenosine 5-triphosphate [chloroplast] + 3 H+, proton [chloroplast] + 0.032 prot_G01637 [chloroplast] + 0.0328775 prot_G01681 [chloroplast] + 0.00481268 prot_G01750 [chloroplast] + 0.0162728 prot_G01787 [chloroplast] + 0.0149979 prot_P56759 [chloroplast] + 0.00568091 prot_P56760 [chloroplast] => Adenosine 5-diphosphate [chloroplast] + Orthophosphate [chloroplast] + 4 H+, proton [thylakoidLumen] | several | 3.6.3.14 | ATTanz_1_CG10130 and ATTanz_1_CG10200 and ATTanz_1_CG10780 and ATTanz_1_CG10960 and AtCg00130 and AtCg00140 | -
ATPase | Adenosine 5-diphosphate [chloroplast] + Orthophosphate [chloroplast] + 4 H+, proton [thylakoidLumen] + 0.0328775 prot_G01681 [chloroplast] + 0.00481268 prot_G01687 [chloroplast] + 0.032 prot_G01770 [chloroplast] + 0.0162728 prot_G01787 [chloroplast] + 0.0149979 prot_P56759 [chloroplast] + 0.00568091 prot_P56760 [chloroplast] => H2O, water [chloroplast] + Adenosine 5-triphosphate [chloroplast] + 3 H+, proton [chloroplast] | several | 3.6.3.14 | ATTanz_1_CG10130 and ATTanz_1_CG10200 and ATTanz_1_CG10770 and ATTanz_1_CG10970 and AtCg00130 and AtCg00140 | -
ATPase (reversible) | H2O, water [chloroplast] + Adenosine 5-triphosphate [chloroplast] + 3 H+, proton [chloroplast] + 0.0328775 prot_G01681 [chloroplast] + 0.00481268 prot_G01687 [chloroplast] + 0.032 prot_G01770 [chloroplast] + 0.0162728 prot_G01787 [chloroplast] + 0.0149979 prot_P56759 [chloroplast] + 0.00568091 prot_P56760 [chloroplast] => Adenosine 5-diphosphate [chloroplast] + Orthophosphate [chloroplast] + 4 H+, proton [thylakoidLumen] | several | 3.6.3.14 | ATTanz_1_CG10130 and ATTanz_1_CG10200 and ATTanz_1_CG10770 and ATTanz_1_CG10970 and AtCg00130 and AtCg00140 | -
ATPase | Adenosine 5-diphosphate [chloroplast] + Orthophosphate [chloroplast] + 4 H+, proton [thylakoidLumen] + 0.0328775 prot_G01680 [chloroplast] + 0.00481268 prot_G01750 [chloroplast] + 0.032 prot_G01773 [chloroplast] + 0.0162728 prot_G01781 [chloroplast] + 0.0149979 prot_P56759 [chloroplast] + 0.00568091 prot_P56760 [chloroplast] => H2O, water [chloroplast] + Adenosine 5-triphosphate [chloroplast] + 3 H+, proton [chloroplast] | several | 3.6.3.14 | ATTanz_1_CG10120 and ATTanz_1_CG10320 and ATTanz_1_CG10670 and ATTanz_1_CG10960 and AtCg00130 and AtCg00140 | -
ATPase (reversible) | H2O, water [chloroplast] + Adenosine 5-triphosphate [chloroplast] + 3 H+, proton [chloroplast] + 0.0328775 prot_G01680 [chloroplast] + 0.00481268 prot_G01750 [chloroplast] + 0.032 prot_G01773 [chloroplast] + 0.0162728 prot_G01781 [chloroplast] + 0.0149979 prot_P56759 [chloroplast] + 0.00568091 prot_P56760 [chloroplast] => Adenosine 5-diphosphate [chloroplast] + Orthophosphate [chloroplast] + 4 H+, proton [thylakoidLumen] | several | 3.6.3.14 | ATTanz_1_CG10120 and ATTanz_1_CG10320 and ATTanz_1_CG10670 and ATTanz_1_CG10960 and AtCg00130 and AtCg00140 | -
ATPase | Adenosine 5-diphosphate [chloroplast] + Orthophosphate [chloroplast] + 4 H+, proton [thylakoidLumen] + 0.0328775 prot_G01680 [chloroplast] + 0.00481268 prot_G01758 [chloroplast] + 0.032 prot_G01770 [chloroplast] + 0.0162728 prot_G01781 [chloroplast] + 0.0149979 prot_P56759 [chloroplast] + 0.00568091 prot_P56760 [chloroplast] => H2O, water [chloroplast] + Adenosine 5-triphosphate [chloroplast] + 3 H+, proton [chloroplast] | several | 3.6.3.14 | ATTanz_1_CG10120 and ATTanz_1_CG10320 and ATTanz_1_CG10660 and ATTanz_1_CG10970 and AtCg00130 and AtCg00140 | -
ATPase (reversible) | H2O, water [chloroplast] + Adenosine 5-triphosphate [chloroplast] + 3 H+, proton [chloroplast] + 0.0328775 prot_G01680 [chloroplast] + 0.00481268 prot_G01758 [chloroplast] + 0.032 prot_G01770 [chloroplast] + 0.0162728 prot_G01781 [chloroplast] + 0.0149979 prot_P56759 [chloroplast] + 0.00568091 prot_P56760 [chloroplast] => Adenosine 5-diphosphate [chloroplast] + Orthophosphate [chloroplast] + 4 H+, proton [thylakoidLumen] | several | 3.6.3.14 | ATTanz_1_CG10120 and ATTanz_1_CG10320 and ATTanz_1_CG10660 and ATTanz_1_CG10970 and AtCg00130 and AtCg00140 | -
ATPase | Adenosine 5-diphosphate [chloroplast] + Orthophosphate [chloroplast] + 4 H+, proton [thylakoidLumen] + 0.032 prot_G01637 [chloroplast] + 0.0328775 prot_G01680 [chloroplast] + 0.00481268 prot_G01750 [chloroplast] + 0.0162728 prot_G01766 [chloroplast] + 0.0149979 prot_P56759 [chloroplast] + 0.00568091 prot_P56760 [chloroplast] => H2O, water [chloroplast] + Adenosine 5-triphosphate [chloroplast] + 3 H+, proton [chloroplast] | several | 3.6.3.14 | ATTanz_1_CG10120 and ATTanz_1_CG10210 and ATTanz_1_CG10780 and ATTanz_1_CG10960 and AtCg00130 and AtCg00140 | -
ATPase (reversible) | H2O, water [chloroplast] + Adenosine 5-triphosphate [chloroplast] + 3 H+, proton [chloroplast] + 0.032 prot_G01637 [chloroplast] + 0.0328775 prot_G01680 [chloroplast] + 0.00481268 prot_G01750 [chloroplast] + 0.0162728 prot_G01766 [chloroplast] + 0.0149979 prot_P56759 [chloroplast] + 0.00568091 prot_P56760 [chloroplast] => Adenosine 5-diphosphate [chloroplast] + Orthophosphate [chloroplast] + 4 H+, proton [thylakoidLumen] | several | 3.6.3.14 | ATTanz_1_CG10120 and ATTanz_1_CG10210 and ATTanz_1_CG10780 and ATTanz_1_CG10960 and AtCg00130 and AtCg00140 | -
ATPase | Adenosine 5-diphosphate [chloroplast] + Orthophosphate [chloroplast] + 4 H+, proton [thylakoidLumen] + 0.0328775 prot_G01680 [chloroplast] + 0.00481268 prot_G01687 [chloroplast] + 0.0162728 prot_G01766 [chloroplast] + 0.032 prot_G01770 [chloroplast] + 0.0149979 prot_P56759 [chloroplast] + 0.00568091 prot_P56760 [chloroplast] => H2O, water [chloroplast] + Adenosine 5-triphosphate [chloroplast] + 3 H+, proton [chloroplast] | several | 3.6.3.14 | ATTanz_1_CG10120 and ATTanz_1_CG10210 and ATTanz_1_CG10770 and ATTanz_1_CG10970 and AtCg00130 and AtCg00140 | -
ATPase (reversible) | H2O, water [chloroplast] + Adenosine 5-triphosphate [chloroplast] + 3 H+, proton [chloroplast] + 0.0328775 prot_G01680 [chloroplast] + 0.00481268 prot_G01687 [chloroplast] + 0.0162728 prot_G01766 [chloroplast] + 0.032 prot_G01770 [chloroplast] + 0.0149979 prot_P56759 [chloroplast] + 0.00568091 prot_P56760 [chloroplast] => Adenosine 5-diphosphate [chloroplast] + Orthophosphate [chloroplast] + 4 H+, proton [thylakoidLumen] | several | 3.6.3.14 | ATTanz_1_CG10120 and ATTanz_1_CG10210 and ATTanz_1_CG10770 and ATTanz_1_CG10970 and AtCg00130 and AtCg00140 | -
ATPase | Adenosine 5-diphosphate [chloroplast] + Orthophosphate [chloroplast] + 4 H+, proton [thylakoidLumen] + 0.0328775 prot_G01572 [chloroplast] + 0.032 prot_G01637 [chloroplast] + 0.0162728 prot_G01651 [chloroplast] + 0.00481268 prot_G01660 [chloroplast] + 0.0149979 prot_P56759 [chloroplast] + 0.00568091 prot_P56760 [chloroplast] => H2O, water [chloroplast] + Adenosine 5-triphosphate [chloroplast] + 3 H+, proton [chloroplast] | several | 3.6.3.14 | ATTanz_1_CG10060 and ATTanz_1_CG10370 and ATTanz_1_CG10780 and ATTanz_1_CG10860 and AtCg00130 and AtCg00140 | -
ATPase (reversible) | H2O, water [chloroplast] + Adenosine 5-triphosphate [chloroplast] + 3 H+, proton [chloroplast] + 0.0328775 prot_G01572 [chloroplast] + 0.032 prot_G01637 [chloroplast] + 0.0162728 prot_G01651 [chloroplast] + 0.00481268 prot_G01660 [chloroplast] + 0.0149979 prot_P56759 [chloroplast] + 0.00568091 prot_P56760 [chloroplast] => Adenosine 5-diphosphate [chloroplast] + Orthophosphate [chloroplast] + 4 H+, proton [thylakoidLumen] | several | 3.6.3.14 | ATTanz_1_CG10060 and ATTanz_1_CG10370 and ATTanz_1_CG10780 and ATTanz_1_CG10860 and AtCg00130 and AtCg00140 | -
ATPase | Adenosine 5-diphosphate [chloroplast] + Orthophosphate [chloroplast] + 4 H+, proton [thylakoidLumen] + 0.0328775 prot_G01572 [chloroplast] + 0.032 prot_G01612 [chloroplast] + 0.0162728 prot_G01651 [chloroplast] + 0.00481268 prot_G01687 [chloroplast] + 0.0149979 prot_P56759 [chloroplast] + 0.00568091 prot_P56760 [chloroplast] => H2O, water [chloroplast] + Adenosine 5-triphosphate [chloroplast] + 3 H+, proton [chloroplast] | several | 3.6.3.14 | ATTanz_1_CG10060 and ATTanz_1_CG10370 and ATTanz_1_CG10770 and ATTanz_1_CG10870 and AtCg00130 and AtCg00140 | -
ATPase (reversible) | H2O, water [chloroplast] + Adenosine 5-triphosphate [chloroplast] + 3 H+, proton [chloroplast] + 0.0328775 prot_G01572 [chloroplast] + 0.032 prot_G01612 [chloroplast] + 0.0162728 prot_G01651 [chloroplast] + 0.00481268 prot_G01687 [chloroplast] + 0.0149979 prot_P56759 [chloroplast] + 0.00568091 prot_P56760 [chloroplast] => Adenosine 5-diphosphate [chloroplast] + Orthophosphate [chloroplast] + 4 H+, proton [thylakoidLumen] | several | 3.6.3.14 | ATTanz_1_CG10060 and ATTanz_1_CG10370 and ATTanz_1_CG10770 and ATTanz_1_CG10870 and AtCg00130 and AtCg00140 | -
ATPase | Adenosine 5-diphosphate [chloroplast] + Orthophosphate [chloroplast] + 4 H+, proton [thylakoidLumen] + 0.032 prot_G01637 [chloroplast] + 0.0328775 prot_G01645 [chloroplast] + 0.00481268 prot_G01660 [chloroplast] + 0.0162728 prot_G01762 [chloroplast] + 0.0149979 prot_P56759 [chloroplast] + 0.00568091 prot_P56760 [chloroplast] => H2O, water [chloroplast] + Adenosine 5-triphosphate [chloroplast] + 3 H+, proton [chloroplast] | several | 3.6.3.14 | ATTanz_1_CG10050 and ATTanz_1_CG10380 and ATTanz_1_CG10780 and ATTanz_1_CG10860 and AtCg00130 and AtCg00140 | -
ATPase (reversible) | H2O, water [chloroplast] + Adenosine 5-triphosphate [chloroplast] + 3 H+, proton [chloroplast] + 0.032 prot_G01637 [chloroplast] + 0.0328775 prot_G01645 [chloroplast] + 0.00481268 prot_G01660 [chloroplast] + 0.0162728 prot_G01762 [chloroplast] + 0.0149979 prot_P56759 [chloroplast] + 0.00568091 prot_P56760 [chloroplast] => Adenosine 5-diphosphate [chloroplast] + Orthophosphate [chloroplast] + 4 H+, proton [thylakoidLumen] | several | 3.6.3.14 | ATTanz_1_CG10050 and ATTanz_1_CG10380 and ATTanz_1_CG10780 and ATTanz_1_CG10860 and AtCg00130 and AtCg00140 | -
ATPase | Adenosine 5-diphosphate [chloroplast] + Orthophosphate [chloroplast] + 4 H+, proton [thylakoidLumen] + 0.032 prot_G01612 [chloroplast] + 0.0328775 prot_G01645 [chloroplast] + 0.00481268 prot_G01687 [chloroplast] + 0.0162728 prot_G01762 [chloroplast] + 0.0149979 prot_P56759 [chloroplast] + 0.00568091 prot_P56760 [chloroplast] => H2O, water [chloroplast] + Adenosine 5-triphosphate [chloroplast] + 3 H+, proton [chloroplast] | several | 3.6.3.14 | ATTanz_1_CG10050 and ATTanz_1_CG10380 and ATTanz_1_CG10770 and ATTanz_1_CG10870 and AtCg00130 and AtCg00140 | -
ATPase (reversible) | H2O, water [chloroplast] + Adenosine 5-triphosphate [chloroplast] + 3 H+, proton [chloroplast] + 0.032 prot_G01612 [chloroplast] + 0.0328775 prot_G01645 [chloroplast] + 0.00481268 prot_G01687 [chloroplast] + 0.0162728 prot_G01762 [chloroplast] + 0.0149979 prot_P56759 [chloroplast] + 0.00568091 prot_P56760 [chloroplast] => Adenosine 5-diphosphate [chloroplast] + Orthophosphate [chloroplast] + 4 H+, proton [thylakoidLumen] | several | 3.6.3.14 | ATTanz_1_CG10050 and ATTanz_1_CG10380 and ATTanz_1_CG10770 and ATTanz_1_CG10870 and AtCg00130 and AtCg00140 | -
ATPase | Adenosine 5-diphosphate [chloroplast] + Orthophosphate [chloroplast] + 4 H+, proton [thylakoidLumen] + 0.0328775 prot_G01572 [chloroplast] + 0.032 prot_G01612 [chloroplast] + 0.00481268 prot_G01750 [chloroplast] + 0.0162728 prot_G01781 [chloroplast] + 0.0149979 prot_P56759 [chloroplast] + 0.00568091 prot_P56760 [chloroplast] => H2O, water [chloroplast] + Adenosine 5-triphosphate [chloroplast] + 3 H+, proton [chloroplast] | several | 3.6.3.14 | ATTanz_1_CG10320 and ATTanz_1_CG10370 and ATTanz_1_CG10870 and ATTanz_1_CG10960 and AtCg00130 and AtCg00140 | -
ATPase (reversible) | H2O, water [chloroplast] + Adenosine 5-triphosphate [chloroplast] + 3 H+, proton [chloroplast] + 0.0328775 prot_G01572 [chloroplast] + 0.032 prot_G01612 [chloroplast] + 0.00481268 prot_G01750 [chloroplast] + 0.0162728 prot_G01781 [chloroplast] + 0.0149979 prot_P56759 [chloroplast] + 0.00568091 prot_P56760 [chloroplast] => Adenosine 5-diphosphate [chloroplast] + Orthophosphate [chloroplast] + 4 H+, proton [thylakoidLumen] | several | 3.6.3.14 | ATTanz_1_CG10320 and ATTanz_1_CG10370 and ATTanz_1_CG10870 and ATTanz_1_CG10960 and AtCg00130 and AtCg00140 | -
ATPase | Adenosine 5-diphosphate [chloroplast] + Orthophosphate [chloroplast] + 4 H+, proton [thylakoidLumen] + 0.032 prot_G01612 [chloroplast] + 0.00481268 prot_G01660 [chloroplast] + 0.0328775 prot_G01681 [chloroplast] + 0.0162728 prot_G01787 [chloroplast] + 0.0149979 prot_P56759 [chloroplast] + 0.00568091 prot_P56760 [chloroplast] => H2O, water [chloroplast] + Adenosine 5-triphosphate [chloroplast] + 3 H+, proton [chloroplast] | several | 3.6.3.14 | ATTanz_1_CG10130 and ATTanz_1_CG10200 and ATTanz_1_CG10860 and ATTanz_1_CG10870 and AtCg00130 and AtCg00140 | -
ATPase (reversible) | H2O, water [chloroplast] + Adenosine 5-triphosphate [chloroplast] + 3 H+, proton [chloroplast] + 0.032 prot_G01612 [chloroplast] + 0.00481268 prot_G01660 [chloroplast] + 0.0328775 prot_G01681 [chloroplast] + 0.0162728 prot_G01787 [chloroplast] + 0.0149979 prot_P56759 [chloroplast] + 0.00568091 prot_P56760 [chloroplast] => Adenosine 5-diphosphate [chloroplast] + Orthophosphate [chloroplast] + 4 H+, proton [thylakoidLumen] | several | 3.6.3.14 | ATTanz_1_CG10130 and ATTanz_1_CG10200 and ATTanz_1_CG10860 and ATTanz_1_CG10870 and AtCg00130 and AtCg00140 | -
ATPase | Adenosine 5-diphosphate [chloroplast] + Orthophosphate [chloroplast] + 4 H+, proton [thylakoidLumen] + 0.032 prot_G01612 [chloroplast] + 0.00481268 prot_G01660 [chloroplast] + 0.0328775 prot_G01680 [chloroplast] + 0.0162728 prot_G01766 [chloroplast] + 0.0149979 prot_P56759 [chloroplast] + 0.00568091 prot_P56760 [chloroplast] => H2O, water [chloroplast] + Adenosine 5-triphosphate [chloroplast] + 3 H+, proton [chloroplast] | several | 3.6.3.14 | ATTanz_1_CG10120 and ATTanz_1_CG10210 and ATTanz_1_CG10860 and ATTanz_1_CG10870 and AtCg00130 and AtCg00140 | -
ATPase (reversible) | H2O, water [chloroplast] + Adenosine 5-triphosphate [chloroplast] + 3 H+, proton [chloroplast] + 0.032 prot_G01612 [chloroplast] + 0.00481268 prot_G01660 [chloroplast] + 0.0328775 prot_G01680 [chloroplast] + 0.0162728 prot_G01766 [chloroplast] + 0.0149979 prot_P56759 [chloroplast] + 0.00568091 prot_P56760 [chloroplast] => Adenosine 5-diphosphate [chloroplast] + Orthophosphate [chloroplast] + 4 H+, proton [thylakoidLumen] | several | 3.6.3.14 | ATTanz_1_CG10120 and ATTanz_1_CG10210 and ATTanz_1_CG10860 and ATTanz_1_CG10870 and AtCg00130 and AtCg00140 | -
ATPase | Adenosine 5-diphosphate [chloroplast] + Orthophosphate [chloroplast] + 4 H+, proton [thylakoidLumen] + 0.0328775 prot_G01633 [chloroplast] + 0.032 prot_G01637 [chloroplast] + 0.0162728 prot_G01651 [chloroplast] + 0.00481268 prot_G01687 [chloroplast] + 0.0149979 prot_P56759 [chloroplast] + 0.00568091 prot_P56760 [chloroplast] => H2O, water [chloroplast] + Adenosine 5-triphosphate [chloroplast] + 3 H+, proton [chloroplast] | several | 3.6.3.14 | ATTanz_1_CG10060 and ATTanz_1_CG10450 and ATTanz_1_CG10770 and ATTanz_1_CG10780 and AtCg00130 and AtCg00140 | -
ATPase (reversible) | H2O, water [chloroplast] + Adenosine 5-triphosphate [chloroplast] + 3 H+, proton [chloroplast] + 0.0328775 prot_G01633 [chloroplast] + 0.032 prot_G01637 [chloroplast] + 0.0162728 prot_G01651 [chloroplast] + 0.00481268 prot_G01687 [chloroplast] + 0.0149979 prot_P56759 [chloroplast] + 0.00568091 prot_P56760 [chloroplast] => Adenosine 5-diphosphate [chloroplast] + Orthophosphate [chloroplast] + 4 H+, proton [thylakoidLumen] | several | 3.6.3.14 | ATTanz_1_CG10060 and ATTanz_1_CG10450 and ATTanz_1_CG10770 and ATTanz_1_CG10780 and AtCg00130 and AtCg00140 | -
ATPase | Adenosine 5-diphosphate [chloroplast] + Orthophosphate [chloroplast] + 4 H+, proton [thylakoidLumen] + 0.0328775 prot_G01572 [chloroplast] + 0.0162728 prot_G01651 [chloroplast] + 0.00481268 prot_G01750 [chloroplast] + 0.032 prot_G01773 [chloroplast] + 0.0149979 prot_P56759 [chloroplast] + 0.00568091 prot_P56760 [chloroplast] => H2O, water [chloroplast] + Adenosine 5-triphosphate [chloroplast] + 3 H+, proton [chloroplast] | several | 3.6.3.14 | ATTanz_1_CG10060 and ATTanz_1_CG10370 and ATTanz_1_CG10670 and ATTanz_1_CG10960 and AtCg00130 and AtCg00140 | -
ATPase (reversible) | H2O, water [chloroplast] + Adenosine 5-triphosphate [chloroplast] + 3 H+, proton [chloroplast] + 0.0328775 prot_G01572 [chloroplast] + 0.0162728 prot_G01651 [chloroplast] + 0.00481268 prot_G01750 [chloroplast] + 0.032 prot_G01773 [chloroplast] + 0.0149979 prot_P56759 [chloroplast] + 0.00568091 prot_P56760 [chloroplast] => Adenosine 5-diphosphate [chloroplast] + Orthophosphate [chloroplast] + 4 H+, proton [thylakoidLumen] | several | 3.6.3.14 | ATTanz_1_CG10060 and ATTanz_1_CG10370 and ATTanz_1_CG10670 and ATTanz_1_CG10960 and AtCg00130 and AtCg00140 | -
ATPase | Adenosine 5-diphosphate [chloroplast] + Orthophosphate [chloroplast] + 4 H+, proton [thylakoidLumen] + 0.0328775 prot_G01572 [chloroplast] + 0.0162728 prot_G01651 [chloroplast] + 0.00481268 prot_G01758 [chloroplast] + 0.032 prot_G01770 [chloroplast] + 0.0149979 prot_P56759 [chloroplast] + 0.00568091 prot_P56760 [chloroplast] => H2O, water [chloroplast] + Adenosine 5-triphosphate [chloroplast] + 3 H+, proton [chloroplast] | several | 3.6.3.14 | ATTanz_1_CG10060 and ATTanz_1_CG10370 and ATTanz_1_CG10660 and ATTanz_1_CG10970 and AtCg00130 and AtCg00140 | -
ATPase (reversible) | H2O, water [chloroplast] + Adenosine 5-triphosphate [chloroplast] + 3 H+, proton [chloroplast] + 0.0328775 prot_G01572 [chloroplast] + 0.0162728 prot_G01651 [chloroplast] + 0.00481268 prot_G01758 [chloroplast] + 0.032 prot_G01770 [chloroplast] + 0.0149979 prot_P56759 [chloroplast] + 0.00568091 prot_P56760 [chloroplast] => Adenosine 5-diphosphate [chloroplast] + Orthophosphate [chloroplast] + 4 H+, proton [thylakoidLumen] | several | 3.6.3.14 | ATTanz_1_CG10060 and ATTanz_1_CG10370 and ATTanz_1_CG10660 and ATTanz_1_CG10970 and AtCg00130 and AtCg00140 | -
ATPase | Adenosine 5-diphosphate [chloroplast] + Orthophosphate [chloroplast] + 4 H+, proton [thylakoidLumen] + 0.0162728 prot_G01615 [chloroplast] + 0.032 prot_G01637 [chloroplast] + 0.0328775 prot_G01645 [chloroplast] + 0.00481268 prot_G01687 [chloroplast] + 0.0149979 prot_P56759 [chloroplast] + 0.00568091 prot_P56760 [chloroplast] => H2O, water [chloroplast] + Adenosine 5-triphosphate [chloroplast] + 3 H+, proton [chloroplast] | several | 3.6.3.14 | ATTanz_1_CG10050 and ATTanz_1_CG10460 and ATTanz_1_CG10770 and ATTanz_1_CG10780 and AtCg00130 and AtCg00140 | -
ATPase (reversible) | H2O, water [chloroplast] + Adenosine 5-triphosphate [chloroplast] + 3 H+, proton [chloroplast] + 0.0162728 prot_G01615 [chloroplast] + 0.032 prot_G01637 [chloroplast] + 0.0328775 prot_G01645 [chloroplast] + 0.00481268 prot_G01687 [chloroplast] + 0.0149979 prot_P56759 [chloroplast] + 0.00568091 prot_P56760 [chloroplast] => Adenosine 5-diphosphate [chloroplast] + Orthophosphate [chloroplast] + 4 H+, proton [thylakoidLumen] | several | 3.6.3.14 | ATTanz_1_CG10050 and ATTanz_1_CG10460 and ATTanz_1_CG10770 and ATTanz_1_CG10780 and AtCg00130 and AtCg00140 | -
ATPase | Adenosine 5-diphosphate [chloroplast] + Orthophosphate [chloroplast] + 4 H+, proton [thylakoidLumen] + 0.0328775 prot_G01645 [chloroplast] + 0.00481268 prot_G01750 [chloroplast] + 0.0162728 prot_G01762 [chloroplast] + 0.032 prot_G01773 [chloroplast] + 0.0149979 prot_P56759 [chloroplast] + 0.00568091 prot_P56760 [chloroplast] => H2O, water [chloroplast] + Adenosine 5-triphosphate [chloroplast] + 3 H+, proton [chloroplast] | several | 3.6.3.14 | ATTanz_1_CG10050 and ATTanz_1_CG10380 and ATTanz_1_CG10670 and ATTanz_1_CG10960 and AtCg00130 and AtCg00140 | -
ATPase (reversible) | H2O, water [chloroplast] + Adenosine 5-triphosphate [chloroplast] + 3 H+, proton [chloroplast] + 0.0328775 prot_G01645 [chloroplast] + 0.00481268 prot_G01750 [chloroplast] + 0.0162728 prot_G01762 [chloroplast] + 0.032 prot_G01773 [chloroplast] + 0.0149979 prot_P56759 [chloroplast] + 0.00568091 prot_P56760 [chloroplast] => Adenosine 5-diphosphate [chloroplast] + Orthophosphate [chloroplast] + 4 H+, proton [thylakoidLumen] | several | 3.6.3.14 | ATTanz_1_CG10050 and ATTanz_1_CG10380 and ATTanz_1_CG10670 and ATTanz_1_CG10960 and AtCg00130 and AtCg00140 | -

Subsystem: Lightreactions